# Bacterial chemotaxis - Bibersteinia trehalosi USDA-ARS-USMARC-188
KEGG pathway btre02030
Organism: Bibersteinia trehalosi USDA-ARS-USMARC-188 (Prokaryotes > Bacteria > other Gammaproteobacteria > Bibersteinia)
Genes are placed on KEGG's reference pathway by orthology. The organism may not use every step.
Class: Cellular Processes > Cell motility

Chemotaxis is the process by which cells sense chemical gradients in their environment and then move towards more favorable conditions. In chemotaxis, events at the receptors control autophosphorylation of the CheA histidine kinase, and the phosphohistidine is the substrate for the response regulator CheY, which catalyzes the transfer of the phosphoryl group to a conserved aspartate. The resulting CheY-P can interact with the switch mechanism in the motor. This interaction causes a change in behavior, such as in direction or speed of rotation of flagella.

## Interactions and regulation (reference wiring, genes placed by orthology)
* Maltose activates F542_16800 [malE].
* D-Ribose activates F542_20970 [rbsB].
* D-Galactose activates F542_11980 [mglB].
* Dipeptide activates F542_15690 [dppA]/F542_15700 [dppA]/F542_16880 [dppA].

## Genes
* F542_16800: Maltose-binding periplasmic protein [K10108]
* F542_20970: D-ribose-binding periplasmic protein [K10439]
* F542_11980: D-galactose-binding periplasmic protein [K10540]
* F542_15690: Periplasmic dipeptide transport protein [K12368]
* F542_15700: Periplasmic dipeptide transport protein [K12368]
* F542_16880: Heme-binding protein A [K12368]
